A KEGG organism pathway
Organism: Azorhizobium caulinodans (Prokaryotes > Bacteria > Alphaproteobacteria > Azorhizobium)
Projected from a reference pathway through KEGG orthologs, so not all of it need apply to this organism.

## Reaction sequence 1
Step 1: Pyruvate => (S)-2-Acetolactate. (S)-2-Acetolactate + CO2 <=> 2 Pyruvate (R00226, EC 2.2.1.6). Catalysed by acetolactate synthase I/II/III large subunit: AZC_2376, AZC_4176; acetolactate synthase I/III small subunit: AZC_2375.
Step 2: (S)-2-Acetolactate <=> 3-Hydroxy-3-methyl-2-oxobutanoic acid (R05071, EC 1.1.1.86). Catalysed by ketol-acid reductoisomerase: AZC_2374.
Step 3: 3-Hydroxy-3-methyl-2-oxobutanoic acid => (R)-2,3-Dihydroxy-3-methylbutanoate. (R)-2,3-Dihydroxy-3-methylbutanoate + NADP+ <=> 3-Hydroxy-3-methyl-2-oxobutanoic acid + NADPH + H+ (R04440, EC 1.1.1.86). Catalysed by ketol-acid reductoisomerase: AZC_2374.
  Alternative to steps 2-3: (S)-2-Acetolactate => (R)-2,3-Dihydroxy-3-methylbutanoate. (R)-2,3-Dihydroxy-3-methylbutanoate + NADP+ <=> (S)-2-Acetolactate + NADPH + H+ (R04439, EC 1.1.1.86). Catalysed by ketol-acid reductoisomerase: AZC_2374.
Step 4: (R)-2,3-Dihydroxy-3-methylbutanoate => 3-Methyl-2-oxobutanoic acid. (R)-2,3-Dihydroxy-3-methylbutanoate <=> 3-Methyl-2-oxobutanoic acid + H2O (R04441, EC 4.2.1.9). Catalysed by dihydroxy-acid dehydratase: AZC_3530.
Step 5: 3-Methyl-2-oxobutanoic acid <=> L-Valine. L-Valine + 2-Oxoglutarate <=> 3-Methyl-2-oxobutanoic acid + L-Glutamate (R01214, EC 2.6.1.42). Catalysed by branched-chain amino acid aminotransferase: AZC_3972.
Step 6: New starting compound: 2-Oxobutanoate => (S)-2-Aceto-2-hydroxybutanoate. Pyruvate + 2-Oxobutanoate <=> (S)-2-Aceto-2-hydroxybutanoate + CO2 (R08648, EC 2.2.1.6). Catalysed by acetolactate synthase I/II/III large subunit: AZC_2376, AZC_4176; acetolactate synthase I/III small subunit: AZC_2375.
Step 7: (S)-2-Aceto-2-hydroxybutanoate <=> (R)-3-Hydroxy-3-methyl-2-oxopentanoate (R05069, EC 1.1.1.86). Catalysed by ketol-acid reductoisomerase: AZC_2374.
Step 8: (R)-3-Hydroxy-3-methyl-2-oxopentanoate => (R)-2,3-Dihydroxy-3-methylpentanoate. (R)-2,3-Dihydroxy-3-methylpentanoate + NADP+ <=> (R)-3-Hydroxy-3-methyl-2-oxopentanoate + NADPH + H+ (R05068, EC 1.1.1.86). Catalysed by ketol-acid reductoisomerase: AZC_2374.
Step 9: (R)-2,3-Dihydroxy-3-methylpentanoate => (S)-3-Methyl-2-oxopentanoic acid. (R)-2,3-Dihydroxy-3-methylpentanoate <=> (S)-3-Methyl-2-oxopentanoic acid + H2O (R05070, EC 4.2.1.9). Catalysed by dihydroxy-acid dehydratase: AZC_3530.
Step 10: (S)-3-Methyl-2-oxopentanoic acid <=> L-Isoleucine. L-Isoleucine + 2-Oxoglutarate <=> (S)-3-Methyl-2-oxopentanoic acid + L-Glutamate (R02199, EC 2.6.1.42). Catalysed by branched-chain amino acid aminotransferase: AZC_3972.

## Reaction sequence 2
Step 1: Oxaloacetate + Acetyl-CoA => Citrate. Citrate + CoA <=> Acetyl-CoA + H2O + Oxaloacetate (R00351, EC 2.3.3.1). Catalysed by citrate synthase: gltA (AZC_1710).
Step 2: Citrate => Isocitrate. Citrate <=> cis-Aconitate + H2O (R01325, EC 4.2.1.3). Catalysed by aconitate hydratase: AZC_4461. Then: Isocitrate <=> cis-Aconitate + H2O (R01900, EC 4.2.1.3). Catalysed by aconitate hydratase: AZC_4461. Alternatively: Citrate <=> Isocitrate (R01324, EC 4.2.1.3). Catalysed by aconitate hydratase: AZC_4461.
Step 3: Isocitrate => 2-Oxoglutarate. Isocitrate + NADP+ <=> Oxalosuccinate + NADPH + H+ (R01899, EC 1.1.1.42). Catalysed by isocitrate dehydrogenase: AZC_1865. Then: Oxalosuccinate <=> 2-Oxoglutarate + CO2 (R00268, EC 1.1.1.42). Catalysed by isocitrate dehydrogenase: AZC_1865. Alternatively: Isocitrate + NADP+ <=> 2-Oxoglutarate + CO2 + NADPH + H+ (R00267, EC 1.1.1.42). Catalysed by isocitrate dehydrogenase: AZC_1865.

## Reaction sequence 3
Step 1: L-Glutamate => N-Acetyl-L-glutamate. Acetyl-CoA + L-Glutamate <=> CoA + N-Acetyl-L-glutamate (R00259, EC 2.3.1.1). Catalysed by glutamate N-acetyltransferase / amino-acid N-acetyltransferase: argJ (AZC_0314).
Step 2: N-Acetyl-L-glutamate => N-Acetyl-L-glutamate 5-phosphate. ATP + N-Acetyl-L-glutamate <=> ADP + N-Acetyl-L-glutamate 5-phosphate (R02649, EC 2.7.2.8). Catalysed by acetylglutamate kinase: AZC_0701.
Step 3: N-Acetyl-L-glutamate 5-phosphate => N-Acetyl-L-glutamate 5-semialdehyde. N-Acetyl-L-glutamate 5-semialdehyde + Orthophosphate + NADP+ <=> N-Acetyl-L-glutamate 5-phosphate + NADPH + H+ (R03443, EC 1.2.1.38). Catalysed by N-acetyl-gamma-glutamyl-phosphate reductase: AZC_1008, AZC_2511.
Step 4: N-Acetyl-L-glutamate 5-semialdehyde => N-Acetylornithine. N-Acetylornithine + 2-Oxoglutarate <=> N-Acetyl-L-glutamate 5-semialdehyde + L-Glutamate (R02283, EC 2.6.1.11). Catalysed by acetylornithine/N-succinyldiaminopimelate aminotransferase: AZC_4028.
Step 5: N-Acetylornithine => L-Ornithine. N-Acetylornithine + H2O <=> Acetate + L-Ornithine (R00669, EC 3.5.1.16). Catalysed by acetylornithine deacetylase: AZC_0201, AZC_2255. Alternatively: N-Acetylornithine + L-Glutamate <=> L-Ornithine + N-Acetyl-L-glutamate (R02282, EC 2.3.1.35). Catalysed by glutamate N-acetyltransferase / amino-acid N-acetyltransferase: argJ.

## Reaction sequence 4
Step 1: 3-Methyl-2-oxobutanoic acid + Acetyl-CoA => alpha-Isopropylmalate. alpha-Isopropylmalate + CoA <=> Acetyl-CoA + 3-Methyl-2-oxobutanoic acid + H2O (R01213, EC 2.3.3.13). Catalysed by 2-isopropylmalate synthase: AZC_1786, AZC_3545.
Step 2: alpha-Isopropylmalate => (2R,3S)-3-Isopropylmalate. alpha-Isopropylmalate <=> 2-Isopropylmaleate + H2O (R03968, EC 4.2.1.33). Catalysed by 3-isopropylmalate/(R)-2-methylmalate dehydratase large subunit: AZC_2106, AZC_4061; 3-isopropylmalate/(R)-2-methylmalate dehydratase small subunit: AZC_2107, AZC_4057. Then: (2R,3S)-3-Isopropylmalate <=> 2-Isopropylmaleate + H2O (R04001, EC 4.2.1.33). Catalysed by 3-isopropylmalate/(R)-2-methylmalate dehydratase large subunit: AZC_2106, AZC_4061; 3-isopropylmalate/(R)-2-methylmalate dehydratase small subunit: AZC_2107, AZC_4057.
Step 3: (2R,3S)-3-Isopropylmalate => 4-Methyl-2-oxopentanoate. (2R,3S)-3-Isopropylmalate + NAD+ <=> (2S)-2-Isopropyl-3-oxosuccinate + NADH + H+ (R04426, EC 1.1.1.85). Catalysed by 3-isopropylmalate dehydrogenase: AZC_0304. Then: 4-Methyl-2-oxopentanoate + CO2 <=> (2S)-2-Isopropyl-3-oxosuccinate (R01652). Non-enzymatic.

## Reaction sequence 5 (genes listed for only part of it)
Step 1: Pyruvate => (R)-2-Methylmalate. Reaction R07399. No gene is listed for this step.
Step 2: (R)-2-Methylmalate => 2-Methylmaleate. (R)-2-Methylmalate <=> 2-Methylmaleate + H2O (R03896, EC 4.2.1.35). Catalysed by 3-isopropylmalate/(R)-2-methylmalate dehydratase large subunit: AZC_2106, AZC_4061; 3-isopropylmalate/(R)-2-methylmalate dehydratase small subunit: AZC_2107, AZC_4057.
Step 3: 2-Methylmaleate => D-erythro-3-Methylmalate. 2-Methylmaleate + H2O <=> D-erythro-3-Methylmalate (R03898, EC 4.2.1.35). Catalysed by 3-isopropylmalate/(R)-2-methylmalate dehydratase large subunit: AZC_2106, AZC_4061; 3-isopropylmalate/(R)-2-methylmalate dehydratase small subunit: AZC_2107, AZC_4057.
Step 4: D-erythro-3-Methylmalate => 2-Oxobutanoate. 2-Oxobutanoate + CO2 + NADH + H+ <=> D-erythro-3-Methylmalate + NAD+ (R00994, EC 1.1.1.85). Catalysed by 3-isopropylmalate dehydrogenase: AZC_0304.

## Further reactions
  L-Aspartate => 4-Phospho-L-aspartate. ATP + L-Aspartate <=> ADP + 4-Phospho-L-aspartate (R00480, EC 2.7.2.4). Catalysed by aspartate kinase: AZC_4490.
  4-Phospho-L-aspartate => L-Aspartate 4-semialdehyde. L-Aspartate 4-semialdehyde + Orthophosphate + NADP+ <=> 4-Phospho-L-aspartate + NADPH + H+ (R02291, EC 1.2.1.11). Catalysed by aspartate-semialdehyde dehydrogenase: AZC_3731.
  Links 2-Oxoglutarate + L-Phenylalanine and L-Glutamate + Phenylpyruvate. L-Phenylalanine + 2-Oxoglutarate <=> Phenylpyruvate + L-Glutamate (R00694, EC 2.6.1.1). Catalysed by aspartate aminotransferase: AZC_0558, AZC_3132.
  Links 2-Oxoglutarate + L-Tyrosine and L-Glutamate + 3-(4-Hydroxyphenyl)pyruvate. L-Tyrosine + 2-Oxoglutarate <=> 3-(4-Hydroxyphenyl)pyruvate + L-Glutamate (R00734, EC 2.6.1.1). Catalysed by aspartate aminotransferase: AZC_0558, AZC_3132.
  2-Oxoglutarate => Succinyl-CoA. 2-Oxoglutarate + CoA + NAD+ <=> Succinyl-CoA + CO2 + NADH + H+ (R08549, EC 1.2.1.105). Catalysed by 2-oxoglutarate dehydrogenase E1 component: AZC_4013; dihydrolipoyl dehydrogenase: lpdA (AZC_1746), AZC_4009; 2-oxoglutarate dehydrogenase E2 component (dihydrolipoamide succinyltransferase): AZC_4011.
  2-Oxoadipate => Glutaryl-CoA. 2-Oxoadipate + CoA + NAD+ <=> Glutaryl-CoA + CO2 + NADH + H+ (R01933, EC 1.2.1.-). Catalysed by dihydrolipoyl dehydrogenase: lpdA, AZC_4009; 2-oxoglutarate dehydrogenase E2 component (dihydrolipoamide succinyltransferase): AZC_4011.
  Pyruvate => Acetyl-CoA. Pyruvate + CoA + NAD+ <=> Acetyl-CoA + CO2 + NADH + H+ (R00209, EC 1.2.1.104). Catalysed by pyruvate dehydrogenase E1 component subunit alpha: pdhA (AZC_1741); pyruvate dehydrogenase E1 component subunit beta: pdhB (AZC_1743); pyruvate dehydrogenase E1 component: AZC_0327; dihydrolipoyl dehydrogenase: lpdA, AZC_4009; pyruvate dehydrogenase E2 component (dihydrolipoyllysine-residue acetyltransferase): pdhC (AZC_1744), AZC_1907.
  3-Methyl-2-oxobutanoic acid => 2-Methylpropanoyl-CoA. 3-Methyl-2-oxobutanoic acid + CoA + NAD+ <=> 2-Methylpropanoyl-CoA + CO2 + NADH + H+ (R01210, EC 1.2.1.25). Catalysed by dihydrolipoyl dehydrogenase: lpdA, AZC_4009.
  2-Oxobutanoate <=> (S)-2-Aminobutanoate. (S)-2-Aminobutanoate + 2-Oxoglutarate <=> 2-Oxobutanoate + L-Glutamate (R10991, EC 2.6.1.42). Catalysed by branched-chain amino acid aminotransferase: AZC_3972.
  (S)-3-Methyl-2-oxopentanoic acid => (S)-2-Methylbutanoyl-CoA. (S)-3-Methyl-2-oxopentanoic acid + CoA + NAD+ <=> (S)-2-Methylbutanoyl-CoA + CO2 + NADH + H+ (R03171, EC 1.2.1.25). Catalysed by dihydrolipoyl dehydrogenase: lpdA, AZC_4009.
  Oxaloacetate <=> L-Aspartate. L-Aspartate + 2-Oxoglutarate <=> Oxaloacetate + L-Glutamate (R00355, EC 2.6.1.1). Catalysed by aspartate aminotransferase: AZC_0558, AZC_3132.
  alpha-Isopropylmalate => (2R,3S)-3-Isopropylmalate. (2R,3S)-3-Isopropylmalate <=> alpha-Isopropylmalate (R10170, EC 4.2.1.33). Catalysed by 3-isopropylmalate/(R)-2-methylmalate dehydratase large subunit: AZC_2106, AZC_4061; 3-isopropylmalate/(R)-2-methylmalate dehydratase small subunit: AZC_2107, AZC_4057.
  (2R,3S)-3-Isopropylmalate => 4-Methyl-2-oxopentanoate. (2R,3S)-3-Isopropylmalate + NAD+ <=> 4-Methyl-2-oxopentanoate + CO2 + NADH + H+ (R10052, EC 1.1.1.85). Catalysed by 3-isopropylmalate dehydrogenase: AZC_0304.
  4-Methyl-2-oxopentanoate <=> L-Leucine. L-Leucine + 2-Oxoglutarate <=> 4-Methyl-2-oxopentanoate + L-Glutamate (R01090, EC 2.6.1.42). Catalysed by branched-chain amino acid aminotransferase: AZC_3972.
  4-Methyl-2-oxopentanoate => 3-Methylbutanoyl-CoA. 4-Methyl-2-oxopentanoate + CoA + NAD+ <=> 3-Methylbutanoyl-CoA + CO2 + NADH + H+ (R01651, EC 1.2.1.25). Catalysed by dihydrolipoyl dehydrogenase: lpdA, AZC_4009.
  2-(2'-Methylthio)ethylmalic acid <=> 3-(2'-Methylthio)ethylmalic acid (R08620, EC 4.2.1.170). Catalysed by 3-isopropylmalate/(R)-2-methylmalate dehydratase large subunit: AZC_2106, AZC_4061.
  Links 2-Oxo-5-methylthiopentanoic acid and Homomethionine. 2-Oxo-5-methylthiopentanoic acid + L-Amino acid <=> Homomethionine + 2-Oxo acid (R08622, EC 2.6.1.-). Catalysed by branched-chain amino acid aminotransferase: AZC_3972.
  2-(3'-Methylthio)propylmalic acid <=> 3-(3'-Methylthio)propylmalic acid (R08624, EC 4.2.1.170). Catalysed by 3-isopropylmalate/(R)-2-methylmalate dehydratase large subunit: AZC_2106, AZC_4061.
  Links 2-Oxo-6-methylthiohexanoic acid and Dihomomethionine. 2-Oxo-6-methylthiohexanoic acid + L-Amino acid <=> Dihomomethionine + 2-Oxo acid (R08626, EC 2.6.1.-). Catalysed by branched-chain amino acid aminotransferase: AZC_3972.
  2-(4'-Methylthio)butylmalic acid <=> 3-(4'-Methylthio)butylmalic acid (R08628, EC 4.2.1.170). Catalysed by 3-isopropylmalate/(R)-2-methylmalate dehydratase large subunit: AZC_2106, AZC_4061.
  2-(5'-Methylthio)pentylmalic acid <=> 3-(5'-Methylthio)pentylmalic acid (R08634, EC 4.2.1.170). Catalysed by 3-isopropylmalate/(R)-2-methylmalate dehydratase large subunit: AZC_2106, AZC_4061.
  2-(6'-Methylthio)hexylmalic acid <=> 3-(6'-Methylthio)hexylmalic acid (R08641, EC 4.2.1.170). Catalysed by 3-isopropylmalate/(R)-2-methylmalate dehydratase large subunit: AZC_2106, AZC_4061.
  2-(7'-Methylthio)heptylmalic acid <=> 3-(7'-Methylthio)heptylmalic acid (R08645, EC 4.2.1.170). Catalysed by 3-isopropylmalate/(R)-2-methylmalate dehydratase large subunit: AZC_2106, AZC_4061.

Name of this pathway: 2-Oxocarboxylic acid metabolism - Azorhizobium caulinodans
KEGG pathway azc01210
Class: Pathway map

2-Oxocarboxylic acids, also called 2-oxo acids and alpha-keto acids, are the most elementary set of metabolites that includes pyruvate (2-oxopropanoate), 2-oxobutanoate, oxaloacetate (2-oxosuccinate) and 2-oxoglutarate. This diagram illustrates the architecture of chain extension and modification reaction modules for 2-oxocarboxylic acids. The chain extension module RM001 is a tricarboxylic pathway where acetyl-CoA derived carbon is used to extend the chain length by one. The chain modification modules RM002 (including RM032) and RM033, together with a reductive amination step (RC00006 or RC00036), generate basic and branched-chain amino acids, respectively. The modification module RM030 is used in the biosynthesis of glucosinolates, a class of plant secondary metabolites, for conversion to oxime followed by addition of thio-glucose moiety. Furthermore, the chain extension from 2-oxoadipate to 2-oxosuberate is followed by coenzyme B biosynthesis in methonogenic archaea.

## Modules complete in this genome
  Valine/isoleucine biosynthesis, pyruvate => valine / 2-oxobutanoate => isoleucine (M00019)
  Ornithine biosynthesis, glutamate => ornithine (M00028)
  Citrate cycle, first carbon oxidation, oxaloacetate => 2-oxoglutarate (M00010)
  Citrate cycle, second carbon oxidation, 2-oxoglutarate => oxaloacetate (M00011)
  Leucine biosynthesis, 2-oxoisovalerate => 2-oxoisocaproate (M00432)
  Pyruvate oxidation, pyruvate => acetyl-CoA (M00307)
